One subsystem of GCA_900106755.1 (dienerlab/2026_strain_course), a genome-scale metabolic model of an organism or community that the file does not name: 3 reactions and 3 genes.

1. acetyl-CoA:phosphate acetyltransferase, EC 2.3.1.8
   Phosphate + Acetyl-CoA <=> CoA + Acetylphosphate  (cytosol)
   Genes: FNNN01000009_1_45

2. ATP:acetate phosphotransferase, EC 2.7.2.1
   ATP + Acetate <=> ADP + Acetylphosphate  (cytosol)
   Genes: FNNN01000009_1_44 or FNNN01000012_1_77

3. ATP:propanoate phosphotransferase, EC 2.7.2.15, 2.7.2.1
   ATP + Propionate <=> ADP + Propionyl phosphate  (cytosol)
   Genes: FNNN01000009_1_44 or FNNN01000012_1_77

Genes: FNNN01000009_1_45, FNNN01000009_1_44, FNNN01000012_1_77

Subsystem: acetate and ATP formation from acetyl-CoA I